A KEGG organism pathway
Organism: Galdieria sulphuraria (Eukaryotes > Plants > Red algae > Bangiophyceae) (part 5 of 8)
Derived from the reference map by orthology, which does not show that the pathway is active here.

Reaction sequence 78 (genes listed for only part of it):
(1) 3-Phospho-D-glycerate <=> 3-Phosphonooxypyruvate. 3-Phospho-D-glycerate + NAD+ <=> 3-Phosphonooxypyruvate + NADH + H+ (R01513, EC 1.1.1.95). Catalysed by D-3-phosphoglycerate dehydrogenase / 2-oxoglutarate reductase: Gasu_01690, Gasu_11390, Gasu_15570.
(2) 3-Phosphonooxypyruvate <=> O-Phospho-L-serine. O-Phospho-L-serine + 2-Oxoglutarate <=> 3-Phosphonooxypyruvate + L-Glutamate (R04173, EC 2.6.1.52). Catalysed by phosphoserine aminotransferase: Gasu_39840.
(3) O-Phospho-L-serine <=> L-Serine. Reaction R00582. No gene is listed for this step.

Reaction sequence 79 (genes listed for only part of it):
(1) L-Glutamate <=> 4-Aminobutanoate. L-Glutamate <=> 4-Aminobutanoate + CO2 (R00261, EC 4.1.1.15). Catalysed by glutamate decarboxylase: Gasu_16100.
(2) 4-Aminobutanoate <=> Succinate semialdehyde. 4-Aminobutanoate + 2-Oxoglutarate <=> Succinate semialdehyde + L-Glutamate (R01648, EC 2.6.1.19). Catalysed by 4-aminobutyrate aminotransferase / (S)-3-amino-2-methylpropionate transaminase: Gasu_45900, Gasu_54040, Gasu_54340.
(3) Succinate semialdehyde <=> Succinate. Reaction R00713 or R00714. No gene is listed for this step.

Reaction sequence 80 (genes listed for only part of it):
(1) 1-Phosphatidyl-D-myo-inositol <=> 1-Phosphatidyl-1D-myo-inositol 4-phosphate. ATP + 1-Phosphatidyl-D-myo-inositol <=> ADP + 1-Phosphatidyl-1D-myo-inositol 4-phosphate (R03361, EC 2.7.1.67). Catalysed by phosphatidylinositol 4-kinase B: Gasu_17510, Gasu_36730.
(2) 1-Phosphatidyl-1D-myo-inositol 4-phosphate <=> 1-Phosphatidyl-D-myo-inositol 4,5-bisphosphate. ATP + 1-Phosphatidyl-1D-myo-inositol 4-phosphate <=> ADP + 1-Phosphatidyl-D-myo-inositol 4,5-bisphosphate (R03469, EC 2.7.1.68). Catalysed by 1-phosphatidylinositol-4-phosphate 5-kinase: Gasu_33320.
(3) 1-Phosphatidyl-D-myo-inositol 4,5-bisphosphate <=> D-myo-Inositol 1,4,5-trisphosphate. Reaction R03435. No gene is listed for this step.
(4) D-myo-Inositol 1,4,5-trisphosphate <=> 1D-myo-Inositol 1,3,4,5-tetrakisphosphate. Reaction R03433. No gene is listed for this step.

Reaction sequence 81 (genes listed for only part of it):
(1) 1D-myo-Inositol 1,3,4-trisphosphate <=> 1D-myo-Inositol 1,3,4,6-tetrakisphosphate. ATP + 1D-myo-Inositol 1,3,4-trisphosphate <=> ADP + 1D-myo-Inositol 1,3,4,6-tetrakisphosphate (R03429, EC 2.7.1.159). Catalysed by inositol-1,3,4-trisphosphate 5/6-kinase / inositol-tetrakisphosphate 1-kinase: Gasu_02310.
(2) 1D-myo-Inositol 1,3,4,6-tetrakisphosphate <=> 1D-myo-Inositol 1,3,4,5,6-pentakisphosphate. Reaction R03478. No gene is listed for this step.
(3) 1D-myo-Inositol 1,3,4,5,6-pentakisphosphate <=> Phytic acid. Phytic acid + ADP <=> 1D-myo-Inositol 1,3,4,5,6-pentakisphosphate + ATP (R05202, EC 2.7.1.158). Catalysed by inositol-pentakisphosphate 2-kinase: Gasu_23600.

Reaction sequence 82 (genes listed for only part of it):
(1) L-Arginine <=> Agmatine. Reaction R00566. No gene is listed for this step.
(2) Agmatine <=> Putrescine. Reaction R01157. No gene is listed for this step.
(3) New starting compound: S-Adenosyl-L-methionine <=> S-Adenosylmethioninamine. S-Adenosyl-L-methionine + H+ <=> S-Adenosylmethioninamine + CO2 (R00178, EC 4.1.1.50). Catalysed by S-adenosylmethionine decarboxylase: Gasu_01970.
(4) S-Adenosylmethioninamine + Putrescine <=> Spermidine. S-Adenosylmethioninamine + Putrescine <=> 5'-Methylthioadenosine + Spermidine (R01920, EC 2.5.1.16). Catalysed by spermidine synthase: Gasu_03150, Gasu_60030.

Reaction sequence 83:
(1) L-Glutamate <=> gamma-L-Glutamyl-L-cysteine. ATP + L-Glutamate + L-Cysteine <=> ADP + Orthophosphate + gamma-L-Glutamyl-L-cysteine (R00894, EC 6.3.2.2). Catalysed by glutamate---cysteine ligase catalytic subunit: Gasu_49180.
(2) gamma-L-Glutamyl-L-cysteine <=> Glutathione. ATP + gamma-L-Glutamyl-L-cysteine + Glycine <=> ADP + Orthophosphate + Glutathione (R00497, EC 6.3.2.3). Catalysed by glutathione synthase: Gasu_23260.

Reaction sequence 84 (genes listed for only part of it):
(1) Ethanolamine <=> Ethanolamine phosphate. ATP + Ethanolamine <=> ADP + Ethanolamine phosphate (R01468, EC 2.7.1.82). Catalysed by ethanolamine kinase: Gasu_18300.
(2) Ethanolamine phosphate <=> CDP-ethanolamine. Reaction R02038. No gene is listed for this step.
(3) CDP-ethanolamine <=> Phosphatidylethanolamine. CDP-ethanolamine + 1,2-Diacyl-sn-glycerol <=> CMP + Phosphatidylethanolamine (R02057, EC 2.7.8.1). Catalysed by ethanolaminephosphotransferase: Gasu_08520, Gasu_53390.

Reaction sequence 85 (genes listed for only part of it):
(1) Phosphatidate <=> CDP-diacylglycerol. CTP + Phosphatidate <=> Diphosphate + CDP-diacylglycerol (R01799, EC 2.7.7.41). Catalysed by phosphatidate cytidylyltransferase: Gasu_26040.
(2) CDP-diacylglycerol <=> Phosphatidylserine. Reaction R01800. No gene is listed for this step.
(3) Phosphatidylserine <=> Phosphatidylethanolamine. Phosphatidylserine <=> Phosphatidylethanolamine + CO2 (R02055, EC 4.1.1.65). Catalysed by phosphatidylserine decarboxylase: Gasu_07890.

Reaction sequence 86:
(1) Starch <=> D-Glucose 1-phosphate. Starch + Orthophosphate <=> Amylose + D-Glucose 1-phosphate (R02111, EC 2.4.1.1). Catalysed by glycogen phosphorylase: Gasu_26320, Gasu_53650; 4-alpha-glucanotransferase: Gasu_34050.
(2) D-Glucose 1-phosphate <=> D-Glucose 6-phosphate (R08639, EC 5.4.2.2). Catalysed by phosphoglucomutase: Gasu_08170, Gasu_46280.

Reaction sequence 87 (genes listed for only part of it):
(1) Lycopene <=> gamma-Carotene (R05341, EC 5.5.1.19). Catalysed by lycopene beta-cyclase: Gasu_12490.
(2) gamma-Carotene <=> beta-Carotene (R03824, EC 5.5.1.19). Catalysed by lycopene beta-cyclase: Gasu_12490.
(3) beta-Carotene => beta-Cryptoxanthin. Reaction R07558. No gene is listed for this step.
(4) beta-Cryptoxanthin => Zeaxanthin. Reaction R07559. No gene is listed for this step.

Further reactions:
  trans-Hex-2-enoyl-CoA <=> Hexanoyl-CoA. trans-Hex-2-enoyl-CoA + NADPH + H+ <=> Hexanoyl-CoA + NADP+ (R06985, EC 1.3.1.38). Catalysed by mitochondrial enoyl-[acyl-carrier protein] reductase / trans-2-enoyl-CoA reductase: Gasu_34350.
  trans-Oct-2-enoyl-CoA <=> Octanoyl-CoA. Octanoyl-CoA + NADP+ <=> trans-Oct-2-enoyl-CoA + NADPH + H+ (R03776, EC 1.3.1.38). Catalysed by mitochondrial enoyl-[acyl-carrier protein] reductase / trans-2-enoyl-CoA reductase: Gasu_34350.
  trans-Dec-2-enoyl-CoA <=> Decanoyl-CoA. Decanoyl-CoA + NADP+ <=> trans-Dec-2-enoyl-CoA + NADPH + H+ (R04753, EC 1.3.1.38). Catalysed by mitochondrial enoyl-[acyl-carrier protein] reductase / trans-2-enoyl-CoA reductase: Gasu_34350.
  2-trans-Dodecenoyl-CoA <=> Lauroyl-CoA. Lauroyl-CoA + NADP+ <=> 2-trans-Dodecenoyl-CoA + NADPH + H+ (R03856, EC 1.3.1.38). Catalysed by mitochondrial enoyl-[acyl-carrier protein] reductase / trans-2-enoyl-CoA reductase: Gasu_34350.
  trans-Tetradec-2-enoyl-CoA <=> Tetradecanoyl-CoA. Tetradecanoyl-CoA + NADP+ <=> trans-Tetradec-2-enoyl-CoA + NADPH + H+ (R03989, EC 1.3.1.38). Catalysed by mitochondrial enoyl-[acyl-carrier protein] reductase / trans-2-enoyl-CoA reductase: Gasu_34350.
  trans-Hexadec-2-enoyl-CoA <=> Palmitoyl-CoA. Palmitoyl-CoA + NADP+ <=> trans-Hexadec-2-enoyl-CoA + NADPH + H+ (R01278, EC 1.3.1.38). Catalysed by mitochondrial enoyl-[acyl-carrier protein] reductase / trans-2-enoyl-CoA reductase: Gasu_34350.
  (S)-2,3-Epoxysqualene <=> Cycloartenol (R03200, EC 5.4.99.8). Catalysed by cycloartenol synthase: Gasu_60260.
  Cycloartenol <=> 24-Methylidenecycloartanol. Cycloartenol + S-Adenosyl-L-methionine <=> 24-Methylidenecycloartanol + S-Adenosyl-L-homocysteine (R07481, EC 2.1.1.41). Catalysed by sterol 24-C-methyltransferase: Gasu_26310, Gasu_60150.
  Cycloeucalenol <=> Obtusifoliol (R03775, EC 5.5.1.9). Catalysed by cycloeucalenol cycloisomerase: Gasu_41820.
  Obtusifoliol <=> 4alpha-Methyl-5alpha-ergosta-8,14,24(28)-trien-3beta-ol. Obtusifoliol + 3 [Reduced NADPH---hemoprotein reductase] + 3 Oxygen <=> 4alpha-Methyl-5alpha-ergosta-8,14,24(28)-trien-3beta-ol + Formate + 3 [Oxidized NADPH---hemoprotein reductase] + 4 H2O (R05731, EC 1.14.14.154). Catalysed by sterol 14alpha-demethylase: Gasu_06490.
  4alpha-Methyl-5alpha-ergosta-8,14,24(28)-trien-3beta-ol <=> 4alpha-Methylfecosterol. 4alpha-Methyl-5alpha-ergosta-8,14,24(28)-trien-3beta-ol + NADPH + H+ <=> 4alpha-Methylfecosterol + NADP+ (R07483, EC 1.3.1.70). Catalysed by Delta14-sterol reductase: Gasu_18960.
  24-Ethylidenelophenol <=> 4alpha-Carboxy-stigmasta-7,24(24(1))-dien-3beta-ol. 24-Ethylidenelophenol + 6 Ferrocytochrome b5 + 3 Oxygen + 6 H+ <=> 4alpha-Carboxy-stigmasta-7,24(24(1))-dien-3beta-ol + 6 Ferricytochrome b5 + 4 H2O (R12379, EC 1.14.18.11). Catalysed by plant 4alpha-monomethylsterol monooxygenase: Gasu_60480.
  Delta7-Avenasterol <=> 5-Dehydroavenasterol. Delta7-Avenasterol + 2 Ferrocytochrome b5 + Oxygen + 2 H+ <=> 5-Dehydroavenasterol + 2 Ferricytochrome b5 + 2 H2O (R07486, EC 1.14.19.20). Catalysed by Delta7-sterol 5-desaturase: Gasu_09900.
  24-Methylenelophenol <=> 3beta-Hydroxyergosta-7,24(24(1))-dien-4alpha-carboxylate. 24-Methylenelophenol + 6 Ferrocytochrome b5 + 3 Oxygen + 6 H+ <=> 3beta-Hydroxyergosta-7,24(24(1))-dien-4alpha-carboxylate + 6 Ferricytochrome b5 + 4 H2O (R12378, EC 1.14.18.11). Catalysed by plant 4alpha-monomethylsterol monooxygenase: Gasu_60480.
  Lathosterol <=> 7-Dehydrocholesterol. Lathosterol + 2 Ferrocytochrome b5 + Oxygen + 2 H+ <=> 7-Dehydrocholesterol + 2 Ferricytochrome b5 + 2 H2O (R07215, EC 1.14.19.20). Catalysed by Delta7-sterol 5-desaturase: Gasu_09900.
  OPC8-CoA <=> trans-2-Enoyl-OPC8-CoA. OPC8-CoA + FAD <=> trans-2-Enoyl-OPC8-CoA + FADH2 (R07888, EC 1.3.3.6). Catalysed by acyl-CoA oxidase: Gasu_21670, Gasu_50940.
  trans-2-Enoyl-OPC8-CoA => 3-Oxo-OPC8-CoA. 3-Hydroxy-OPC8-CoA <=> trans-2-Enoyl-OPC8-CoA + H2O (R07889, EC 4.2.1.17). Catalysed by enoyl-CoA hydratase/3-hydroxyacyl-CoA dehydrogenase: Gasu_52740.
  trans-2-Enoyl-OPC8-CoA => 3-Oxo-OPC8-CoA. 3-Hydroxy-OPC8-CoA + NAD+ <=> 3-Oxo-OPC8-CoA + NADH + H+ (R07890, EC 1.1.1.211, 1.1.1.35). Catalysed by enoyl-CoA hydratase/3-hydroxyacyl-CoA dehydrogenase: Gasu_52740.
  OPC6-CoA <=> trans-2-Enoyl-OPC6-CoA. OPC6-CoA + FAD <=> trans-2-Enoyl-OPC6-CoA + FADH2 (R07892, EC 1.3.3.6). Catalysed by acyl-CoA oxidase: Gasu_21670, Gasu_50940.
  trans-2-Enoyl-OPC6-CoA => 3-Oxo-OPC6-CoA. 3-Hydroxy-OPC6-CoA <=> trans-2-Enoyl-OPC6-CoA + H2O (R07893, EC 4.2.1.17). Catalysed by enoyl-CoA hydratase/3-hydroxyacyl-CoA dehydrogenase: Gasu_52740.
  trans-2-Enoyl-OPC6-CoA => 3-Oxo-OPC6-CoA. 3-Hydroxy-OPC6-CoA + NAD+ <=> 3-Oxo-OPC6-CoA + NADH + H+ (R07894, EC 1.1.1.211, 1.1.1.35). Catalysed by enoyl-CoA hydratase/3-hydroxyacyl-CoA dehydrogenase: Gasu_52740.
  OPC4-CoA <=> trans-2-Enoyl-OPC4-CoA. OPC4-CoA + FAD <=> trans-2-Enoyl-OPC4-CoA + FADH2 (R07896, EC 1.3.3.6). Catalysed by acyl-CoA oxidase: Gasu_21670, Gasu_50940.
  trans-2-Enoyl-OPC4-CoA => 3-Oxo-OPC4-CoA. 3-Hydroxy-OPC4-CoA <=> trans-2-Enoyl-OPC4-CoA + H2O (R07897, EC 4.2.1.17). Catalysed by enoyl-CoA hydratase/3-hydroxyacyl-CoA dehydrogenase: Gasu_52740.
  trans-2-Enoyl-OPC4-CoA => 3-Oxo-OPC4-CoA. 3-Hydroxy-OPC4-CoA + NAD+ <=> 3-Oxo-OPC4-CoA + NADH + H+ (R07898, EC 1.1.1.211, 1.1.1.35). Catalysed by enoyl-CoA hydratase/3-hydroxyacyl-CoA dehydrogenase: Gasu_52740.
  Citrate <=> Acetyl-CoA. ATP + Citrate + CoA <=> ADP + Orthophosphate + Acetyl-CoA + Oxaloacetate (R00352, EC 2.3.3.8). Catalysed by ATP citrate (pro-S)-lyase: Gasu_13530, Gasu_13540.
  (2S)-Ethylmalonyl-CoA <=> (2R)-Ethylmalonyl-CoA (R09979, EC 5.1.99.1). Catalysed by methylmalonyl-CoA/ethylmalonyl-CoA epimerase: Gasu_25180, Gasu_44010.
  2-Oxoglutarate <=> L-Glutamate. L-Glutamate + NADP+ + H2O <=> 2-Oxoglutarate + Ammonia + NADPH + H+ (R00248, EC 1.4.1.3). Catalysed by glutamate dehydrogenase (NAD(P)+): Gasu_36460.
  S-Methyl-5-thio-D-ribulose 1-phosphate <=> 2,3-Diketo-5-methylthiopentyl-1-phosphate. S-Methyl-5-thio-D-ribulose 1-phosphate <=> 2,3-Diketo-5-methylthiopentyl-1-phosphate + H2O (R07392, EC 4.2.1.109). Catalysed by methylthioribulose-1-phosphate dehydratase: Gasu_26740.
  2,3-Diketo-5-methylthiopentyl-1-phosphate <=> 1,2-Dihydroxy-5-(methylthio)pent-1-en-3-one. 2,3-Diketo-5-methylthiopentyl-1-phosphate + H2O <=> 1,2-Dihydroxy-5-(methylthio)pent-1-en-3-one + Orthophosphate (R07395, EC 3.1.3.77). Catalysed by enolase-phosphatase E1: Gasu_28050.
  4-Methylthio-2-oxobutanoic acid <=> L-Methionine. 4-Methylthio-2-oxobutanoic acid + L-Glutamate <=> L-Methionine + 2-Oxoglutarate (R07396, EC 2.6.1.5). Catalysed by tyrosine aminotransferase: Gasu_04500, Gasu_21880, Gasu_47920, Gasu_56640.
  Dolichyl phosphate D-mannose + [Protein]-L-serine <=> (Man)1 (Ser/Thr)1. Dolichyl phosphate D-mannose + [Protein]-L-serine <=> Dolichyl phosphate + G13027 (R07620, EC 2.4.1.109). Catalysed by dolichyl-phosphate-mannose-protein mannosyltransferase: Gasu_02570, Gasu_16800.
  (GalNAc)1 (GlcA)1 (GlcNAc)1 (Man)1 (Rib-ol)2 (Xyl)1 (P)3 (Ser/Thr)1 <=> (GalNAc)1 (GlcA)1 (GlcNAc)1 (Man)1 (Rib-ol)2 (Xyl)2 (P)3 (Ser/Thr)1. G13096 + UDP-D-xylose <=> G13097 + UDP (R12297, EC 2.4.2.-). Catalysed by glycosyltransferase-like protein LARGE: Gasu_19300.
  (GalNAc)1 (GlcA)1 (GlcNAc)1 (Man)1 (Rib-ol)2 (Xyl)2 (P)3 (Ser/Thr)1 <=> (GalNAc)1 (GlcA)2 (GlcNAc)1 (Man)1 (Rib-ol)2 (Xyl)2 (P)3 (Ser/Thr)1. G13097 + UDP-D-glucuronate <=> G13098 + UDP (R12298, EC 2.4.1.-). Catalysed by glycosyltransferase-like protein LARGE: Gasu_19300.
  2-Phytyl-1,4-naphthoquinone <=> Demethylphylloquinol. 2-Phytyl-1,4-naphthoquinone + NADPH + H+ <=> Demethylphylloquinol + NADP+ (R11061, EC 1.6.5.12). Catalysed by demethylphylloquinone reductase: Gasu_20690.
  UDP-3-O-(3-hydroxytetradecanoyl)-D-glucosamine <=> UDP-2,3-bis(3-hydroxytetradecanoyl)glucosamine. UDP-3-O-(3-hydroxytetradecanoyl)-D-glucosamine + (3R)-3-Hydroxytetradecanoyl-[acyl-carrier protein] <=> UDP-2,3-bis(3-hydroxytetradecanoyl)glucosamine + Acyl-carrier protein (R04550, EC 2.3.1.191). Catalysed by UDP-3-O-[3-hydroxymyristoyl] glucosamine N-acyltransferase: Gasu_49020.
  Aminoimidazole ribotide <=> 4-Amino-2-methyl-5-(phosphooxymethyl)pyrimidine. Aminoimidazole ribotide + S-Adenosyl-L-methionine <=> 4-Amino-2-methyl-5-(phosphooxymethyl)pyrimidine + 5'-Deoxyadenosine + L-Methionine + Formate + CO (R03472, EC 4.1.99.17). Catalysed by phosphomethylpyrimidine synthase: Gasu_18050.
  4-Hydroxybenzoate + all-trans-Polyprenyl diphosphate <=> 4-Hydroxy-3-polyprenylbenzoate. all-trans-Polyprenyl diphosphate + 4-Hydroxybenzoate <=> 4-Hydroxy-3-polyprenylbenzoate + Diphosphate (R05000, EC 2.5.1.39). Catalysed by 4-hydroxybenzoate polyprenyltransferase: Gasu_03980.
  2-Methoxy-6-all-trans-polyprenyl-1,4-benzoquinol <=> 5-Methoxy-2-methyl-3-(all-trans-polyprenyl)benzene-1,4-diol. S-Adenosyl-L-methionine + 2-Methoxy-6-all-trans-polyprenyl-1,4-benzoquinol <=> S-Adenosyl-L-homocysteine + 5-Methoxy-2-methyl-3-(all-trans-polyprenyl)benzene-1,4-diol (R09737, EC 2.1.1.201). Catalysed by 2-methoxy-6-polyprenyl-1,4-benzoquinol methylase: Gasu_34190.
  D-Xylulose <=> D-Xylulose 5-phosphate. ATP + D-Xylulose <=> ADP + D-Xylulose 5-phosphate (R01639, EC 2.7.1.17). Catalysed by xylulokinase: Gasu_46540.
  Cob(II)yrinate a,c diamide <=> Adenosyl cobyrinate a,c diamide. 2 ATP + 2 Cob(II)yrinate a,c diamide + [Reduced NADPH---hemoprotein reductase] <=> 2 Triphosphate + 2 Adenosyl cobyrinate a,c diamide + [Oxidized NADPH---hemoprotein reductase] (R12184, EC 2.5.1.17). Catalysed by cob(I)alamin adenosyltransferase: Gasu_12460.
  (GlcNAc)3 (Man)3 (Asn)1 <=> (GlcNAc)4 (Man)3 (Asn)1. UDP-N-acetyl-D-glucosamine + G00014 <=> UDP + G00015 (R05985, EC 2.4.1.143). Catalysed by alpha-1,6-mannosyl-glycoprotein beta-1,2-N-acetylglucosaminyltransferase: Gasu_16260.
  (3S)-3-Hydroxyadipyl-CoA <=> 3-Oxoadipyl-CoA. (3S)-3-Hydroxyadipyl-CoA + NAD+ <=> 3-Oxoadipyl-CoA + NADH + H+ (R06941, EC 1.1.1.157). Catalysed by 3-hydroxybutyryl-CoA dehydrogenase: Gasu_25130.
  4-Hydroxy-3-polyprenylbenzoate <=> 3,4-Dihydroxy-5-polyprenylbenzoate. 4-Hydroxy-3-polyprenylbenzoate + 2 Reduced [2Fe-2S] ferredoxin + Oxygen + 2 H+ <=> 3,4-Dihydroxy-5-polyprenylbenzoate + 2 Oxidized [2Fe-2S] ferredoxin + H2O (R08770, EC 1.14.15.45). Catalysed by 4-hydroxy-3-polyprenylbenzoate 5-hydroxylase / 2-methoxy-6-polyprenylphenol 4-hydroxylase: Gasu_55330.
  3-Methoxy-4-hydroxy-5-polyprenylbenzoate <=> 2-Polyprenyl-6-methoxyphenol. 3-Methoxy-4-hydroxy-5-polyprenylbenzoate <=> 2-Polyprenyl-6-methoxyphenol + CO2 (R08772, EC 4.1.1.130). Catalysed by 4-hydroxy-3-methoxy-5-polyprenylbenzoate decarboxylase: Gasu_43410.
  (6Z,9Z,12Z,15Z,18Z,21Z)-Tetracosahexaenoyl-CoA => (2E,6Z,9Z,12Z,15Z,18Z,21Z)-Tetracosaheptaenoyl-CoA. (6Z,9Z,12Z,15Z,18Z,21Z)-Tetracosahexaenoyl-CoA + Oxygen <=> (2E,6Z,9Z,12Z,15Z,18Z,21Z)-Tetracosaheptaenoyl-CoA + Hydrogen peroxide (R07934, EC 1.3.3.6). Catalysed by acyl-CoA oxidase: Gasu_21670, Gasu_50940.
  (6Z,9Z,12Z,15Z,18Z)-Tetracosapentaenoyl-CoA => (2E,6Z,9Z,12Z,15Z,18Z)-Tetracosahexaenoyl-CoA. (6Z,9Z,12Z,15Z,18Z)-Tetracosapentaenoyl-CoA + Oxygen <=> (2E,6Z,9Z,12Z,15Z,18Z)-Tetracosahexaenoyl-CoA + Hydrogen peroxide (R07950, EC 1.3.3.6). Catalysed by acyl-CoA oxidase: Gasu_21670, Gasu_50940.
  Sirohydrochlorin <=> Siroheme. Siroheme + 2 H+ <=> Fe2+ + Sirohydrochlorin (R02864, EC 4.99.1.4). Catalysed by sirohydrochlorin ferrochelatase: Gasu_52630.
  Indoleglycerol phosphate <=> Indole. Indoleglycerol phosphate <=> Indole + D-Glyceraldehyde 3-phosphate (R02340, EC 4.2.1.20). Catalysed by tryptophan synthase alpha chain: Gasu_40690, trpA (JL72_p069); tryptophan synthase beta chain: Gasu_56660.
  Acetate <=> Acetyl-CoA. ATP + Acetate + CoA <=> AMP + Diphosphate + Acetyl-CoA (R00235, EC 6.2.1.1). Catalysed by acetyl-CoA synthetase: Gasu_01010, Gasu_15940, Gasu_19550, Gasu_28170.
  5,10-Methylenetetrahydrofolate <=> 5-Methyltetrahydrofolate. 5-Methyltetrahydrofolate + NAD+ <=> 5,10-Methylenetetrahydrofolate + NADH + H+ (R07168, EC 1.5.1.54). Catalysed by methylenetetrahydrofolate reductase (NADH): Gasu_52550.
  2-Oxo-3-hydroxy-4-phosphobutanoate <=> O-Phospho-4-hydroxy-L-threonine. O-Phospho-4-hydroxy-L-threonine + 2-Oxoglutarate <=> 2-Oxo-3-hydroxy-4-phosphobutanoate + L-Glutamate (R05085, EC 2.6.1.52). Catalysed by phosphoserine aminotransferase: Gasu_39840.
  Pyridoxine phosphate <=> Pyridoxal phosphate. Pyridoxine phosphate + Oxygen <=> Hydrogen peroxide + Pyridoxal phosphate (R00278, EC 1.4.3.5). Catalysed by pyridoxamine 5'-phosphate oxidase: Gasu_00430.
  D-Glyceraldehyde 3-phosphate <=> 3-Phospho-D-glycerate. D-Glyceraldehyde 3-phosphate + NADP+ + H2O <=> 3-Phospho-D-glycerate + NADPH + H+ (R01058, EC 1.2.1.9). Catalysed by glyceraldehyde-3-phosphate dehydrogenase (NADP+): Gasu_00840, Gasu_43210.
  Thiamine <=> Thiamin diphosphate. ATP + Thiamine <=> AMP + Thiamin diphosphate (R00619, EC 2.7.6.2). Catalysed by thiamine pyrophosphokinase: Gasu_08050.
  2-trans,6-trans-Farnesal <=> Farnesoic acid. 2-trans,6-trans-Farnesal + NAD+ + H2O <=> Farnesoic acid + NADH + H+ (R08146, EC 1.2.1.3). Catalysed by aldehyde dehydrogenase (NAD+): Gasu_19210, Gasu_27930, Gasu_63180.
  Amylose <=> Starch (R02110, EC 2.4.1.18). Catalysed by 1,4-alpha-glucan branching enzyme: Gasu_50970.
  Starch <=> Maltodextrin. Starch + n H2O <=> (n+1) Maltodextrin (R11261, EC 3.2.1.68). Catalysed by isoamylase: Gasu_05830, Gasu_10920.
  L-Threonine <=> 2-Oxobutanoate. L-Threonine <=> 2-Oxobutanoate + Ammonia (R00996, EC 4.3.1.19). Catalysed by threonine dehydratase: Gasu_26990.
  L-Cystathionine <=> L-Cysteine. L-Cystathionine + H2O <=> L-Cysteine + Ammonia + 2-Oxobutanoate (R01001, EC 4.4.1.1). Catalysed by cystathionine gamma-lyase: Gasu_38670.
  7,8-Dihydroneopterin 3'-triphosphate <=> 6-Pyruvoyltetrahydropterin. 7,8-Dihydroneopterin 3'-triphosphate <=> 6-Pyruvoyltetrahydropterin + Triphosphate (R04286, EC 4.2.3.12). Catalysed by 6-pyruvoyltetrahydropterin/6-carboxytetrahydropterin synthase: Gasu_52500.
  Ammonia <=> L-Glutamine. ATP + L-Glutamate + Ammonia <=> ADP + Orthophosphate + L-Glutamine (R00253, EC 6.3.1.2). Catalysed by glutamine synthetase: Gasu_37790.
  Chorismate <=> Anthranilate. Chorismate + Ammonia <=> Anthranilate + Pyruvate + H2O (R00985, EC 4.1.3.27). Catalysed by anthranilate synthase component I: Gasu_16620.
  Chorismate <=> Anthranilate. Chorismate + L-Glutamine <=> Anthranilate + Pyruvate + L-Glutamate (R00986, EC 4.1.3.27). Catalysed by anthranilate synthase component I: Gasu_16620.
  Anthranilate <=> N-(5-Phospho-D-ribosyl)anthranilate. N-(5-Phospho-D-ribosyl)anthranilate + Diphosphate <=> Anthranilate + 5-Phospho-alpha-D-ribose 1-diphosphate (R01073, EC 2.4.2.18). Catalysed by anthranilate phosphoribosyltransferase: Gasu_43930.
  1-(2-Carboxyphenylamino)-1-deoxy-D-ribulose 5-phosphate <=> Indoleglycerol phosphate. 1-(2-Carboxyphenylamino)-1-deoxy-D-ribulose 5-phosphate <=> Indoleglycerol phosphate + CO2 + H2O (R03508, EC 4.1.1.48). Catalysed by indole-3-glycerol phosphate synthase: Gasu_33750.
  Indoleglycerol phosphate <=> L-Tryptophan. L-Serine + Indoleglycerol phosphate <=> L-Tryptophan + D-Glyceraldehyde 3-phosphate + H2O (R02722, EC 4.2.1.20). Catalysed by tryptophan synthase alpha chain: Gasu_40690, trpA; tryptophan synthase beta chain: Gasu_56660.
  (2R)-3-Sulfolactate <=> 3-Sulfopyruvate. (2R)-3-Sulfolactate + NAD+ <=> 3-Sulfopyruvate + NADH + H+ (R07136, EC 1.1.1.37). Catalysed by malate dehydrogenase: Gasu_29530; malate dehydrogenase: Gasu_00540, Gasu_34250.
  O-Phospho-L-homoserine <=> L-Threonine. O-Phospho-L-homoserine + H2O <=> L-Threonine + Orthophosphate (R01466, EC 4.2.3.1). Catalysed by threonine synthase: Gasu_54140.
  (GlcNAc)2 (Man)5 (Asn)1 => (GlcNAc)2 (Man)9 (Asn)1. GDP-D-mannose + G10694 <=> GDP + G01813 (R08599, EC 2.4.1.232). Catalysed by alpha 1,6-mannosyltransferase: Gasu_17110, Gasu_59940.
  L-Serine <=> Pyruvate. L-Serine <=> Pyruvate + Ammonia (R00220, EC 4.3.1.19). Catalysed by threonine dehydratase: Gasu_26990.
  8-Amino-7-(carboxyamino)nonanoate <=> Dethiobiotin. 8-Amino-7-(carboxyamino)nonanoate + ATP <=> Dethiobiotin + ADP + Orthophosphate (R12934, EC 6.3.3.3). Catalysed by bifunctional dethiobiotin synthetase / spermidine---8-amino-7-oxononanoate transaminase: Gasu_42400.
  Testosterone <=> Dihydrotestosterone. Dihydrotestosterone + NADP+ <=> Testosterone + NADPH + H+ (R02497, EC 1.3.1.22). Catalysed by 3-oxo-5-alpha-steroid 4-dehydrogenase 3 / polyprenol reductase: Gasu_16010.
  1D-myo-Inositol 1,3,4-trisphosphate <=> D-myo-Inositol 3,4-bisphosphate. 1D-myo-Inositol 1,3,4-trisphosphate + H2O <=> D-myo-Inositol 3,4-bisphosphate + Orthophosphate (R03427, EC 3.1.3.57). Catalysed by 3'(2'), 5'-bisphosphate nucleotidase / inositol polyphosphate 1-phosphatase: Gasu_16130.
  1D-myo-Inositol 3-phosphate <=> myo-Inositol. 1D-myo-Inositol 3-phosphate + H2O <=> myo-Inositol + Orthophosphate (R01187, EC 3.1.3.25). Catalysed by myo-inositol-1(or 4)-monophosphatase: Gasu_30540, Gasu_55270; inositol-phosphate phosphatase / L-galactose 1-phosphate phosphatase / histidinol-phosphatase: Gasu_46960.
  N4-Acetylaminobutanal <=> 4-Acetamidobutanoate. N4-Acetylaminobutanal + NAD+ + H2O <=> 4-Acetamidobutanoate + NADH + H+ (R05050, EC 1.2.1.3). Catalysed by aldehyde dehydrogenase (NAD+): Gasu_19210, Gasu_27930, Gasu_63180; aldehyde dehydrogenase family 7 member A1: Gasu_48300.
  Adenylyl sulfate <=> 3'-Phosphoadenylyl sulfate. ATP + Adenylyl sulfate <=> ADP + 3'-Phosphoadenylyl sulfate (R00509, EC 2.7.1.25). Catalysed by adenylylsulfate kinase: Gasu_42650; 3'-phosphoadenosine 5'-phosphosulfate synthase: Gasu_08490.
  Sulfite <=> Hydrogen sulfide. Hydrogen sulfide + 3 NADP+ + 3 H2O <=> Sulfite + 3 NADPH + 3 H+ (R00858, EC 1.8.1.2). Catalysed by sulfite reductase (NADPH) flavoprotein alpha-component: Gasu_00750.
  (R)-2-Methylmalate <=> 2-Methylmaleate. (R)-2-Methylmalate <=> 2-Methylmaleate + H2O (R03896, EC 4.2.1.35). Catalysed by 3-isopropylmalate/(R)-2-methylmalate dehydratase large subunit: Gasu_04390; 3-isopropylmalate/(R)-2-methylmalate dehydratase small subunit: Gasu_43500.
  2-Methylmaleate <=> D-erythro-3-Methylmalate. 2-Methylmaleate + H2O <=> D-erythro-3-Methylmalate (R03898, EC 4.2.1.35). Catalysed by 3-isopropylmalate/(R)-2-methylmalate dehydratase large subunit: Gasu_04390; 3-isopropylmalate/(R)-2-methylmalate dehydratase small subunit: Gasu_43500.
  2,5-Dioxopentanoate <=> 2-Oxoglutarate. 2,5-Dioxopentanoate + NADP+ + H2O <=> 2-Oxoglutarate + NADPH + H+ (R00264, EC 1.2.1.3). Catalysed by aldehyde dehydrogenase (NAD+): Gasu_19210, Gasu_27930, Gasu_63180.
  GMP <=> Guanosine. GMP + H2O <=> Guanosine + Orthophosphate (R01227, EC 3.1.3.5). Catalysed by 5'-nucleotidase: Gasu_45480, Gasu_60230; 5'/3'-nucleotidase: Gasu_21600.
  delta-Carotene <=> alpha-Carotene (R06962, EC 5.5.1.19). Catalysed by lycopene beta-cyclase: Gasu_12490.
  S-Adenosyl-L-methionine <=> 1-Aminocyclopropane-1-carboxylate. S-Adenosyl-L-methionine <=> 1-Aminocyclopropane-1-carboxylate + 5'-Methylthioadenosine (R00179, EC 4.4.1.14). Catalysed by 1-aminocyclopropane-1-carboxylate synthase 1/2/6: Gasu_16050.
  L-Arogenate <=> L-Tyrosine. L-Arogenate + NADP+ <=> L-Tyrosine + CO2 + NADPH + H+ (R00733, EC 1.3.1.78). Catalysed by arogenate dehydrogenase (NADP+), plant: Gasu_01630.
  L-Arogenate <=> L-Phenylalanine. L-Arogenate <=> L-Phenylalanine + H2O + CO2 (R00691, EC 4.2.1.51, 4.2.1.91). Catalysed by arogenate/prephenate dehydratase: Gasu_15490.
  L-Glutamate 5-semialdehyde <=> L-Glutamate. L-Glutamate 5-semialdehyde + NADP+ + H2O <=> L-Glutamate + NADPH + H+ (R13148, EC 1.2.1.88). Catalysed by 1-pyrroline-5-carboxylate dehydrogenase: Gasu_37950.
  UDP-glucuronate <=> UDP-D-xylose. UDP-glucuronate <=> UDP-D-xylose + CO2 (R01384, EC 4.1.1.35). Catalysed by UDP-glucuronate decarboxylase: Gasu_46450, Gasu_59080.
  D-Glucuronate <=> D-Glucuronate 1-phosphate. ATP + D-Glucuronate <=> ADP + D-Glucuronate 1-phosphate (R01476, EC 2.7.1.43). Catalysed by glucuronokinase: Gasu_33990.
  L-Ornithine <=> Putrescine. L-Ornithine <=> Putrescine + CO2 (R00670, EC 4.1.1.17). Catalysed by ornithine decarboxylase: Gasu_24360, Gasu_54820.
  Betaine aldehyde <=> Betaine. Betaine aldehyde + NAD+ + H2O <=> Betaine + NADH + 2 H+ (R02565, EC 1.2.1.8). Catalysed by aldehyde dehydrogenase family 7 member A1: Gasu_48300.
  Betaine aldehyde <=> Betaine. Betaine aldehyde + NADP+ + H2O <=> Betaine + NADPH + 2 H+ (R02566, EC 1.2.1.8). Catalysed by aldehyde dehydrogenase family 7 member A1: Gasu_48300.
  Hexadecanoic acid <=> Palmitoyl-CoA. ATP + Hexadecanoic acid + CoA <=> AMP + Palmitoyl-CoA + Diphosphate (R01280, EC 6.2.1.3). Catalysed by long-chain-fatty-acid---CoA ligase: Gasu_01790, Gasu_03440, Gasu_35980.
  Ubiquinone + NADH + H+ => Ubiquinol + NAD+. Ubiquinone + NADH + H+ + 4 H+ <=> Ubiquinol + NAD+ + 4 H+ (R11945, EC 7.1.1.2). Catalysed by NADH-ubiquinone oxidoreductase chain 1: nad1 (JL72_p12); NADH-ubiquinone oxidoreductase chain 4: nad4 (JL72_p14); NADH dehydrogenase (ubiquinone) Fe-S protein 1: Gasu_35340; NADH dehydrogenase (ubiquinone) Fe-S protein 2: Gasu_27220; NADH dehydrogenase (ubiquinone) Fe-S protein 3: Gasu_57480; NADH dehydrogenase (ubiquinone) Fe-S protein 7: Gasu_21960; NADH dehydrogenase (ubiquinone) Fe-S protein 8: Gasu_42050; NADH dehydrogenase (ubiquinone) flavoprotein 1: Gasu_60740; NADH dehydrogenase (ubiquinone) flavoprotein 2: Gasu_14530.
  Ubiquinone + Succinate <=> Ubiquinol + Fumarate (R13223, EC 1.3.5.1). Catalysed by succinate dehydrogenase (ubiquinone) flavoprotein subunit: Gasu_13120.
  D-Ribose 5-phosphate <=> 5-Phospho-alpha-D-ribose 1-diphosphate. ATP + D-Ribose 5-phosphate <=> AMP + 5-Phospho-alpha-D-ribose 1-diphosphate (R01049, EC 2.7.6.1). Catalysed by ribose-phosphate pyrophosphokinase: Gasu_11820, Gasu_14260.
  (Glc)3 (GlcNAc)2 (Man)9 (PP-Dol)1 + Protein asparagine <=> Dolichyl diphosphate + (Glc)3 (GlcNAc)2 (Man)9 (Asn)1. Protein asparagine + G00008 <=> Dolichyl diphosphate + G00009 (R05976, EC 2.4.99.18). Catalysed by dolichyl-diphosphooligosaccharide---protein glycosyltransferase: Gasu_35460; dolichyl-diphosphooligosaccharide---protein glycosyltransferase subunit 1 (ribophorin I): Gasu_55730; dolichyl-diphosphooligosaccharide---protein glycosyltransferase subunit 2 (ribophorin II): Gasu_35050; dolichyl-diphosphooligosaccharide---protein glycosyltransferase subunit DAD1/OST2: Gasu_19630; dolichyl-diphosphooligosaccharide---protein glycosyltransferase subunit DDOST/WBP1: Gasu_21700.
  Plastoquinol + Oxidized plastocyanin => Plastoquinone + Reduced plastocyanin. Plastoquinol + 2 Oxidized plastocyanin + 2 H+ <=> Plastoquinone + 2 Reduced plastocyanin + 4 H+ (R03817, EC 7.1.1.6). Catalysed by cytochrome b6-f complex iron-sulfur subunit: Gasu_06700, Gasu_34460.
  Plastoquinone + H2O => Plastoquinol + Oxygen. 2 H2O + 2 Plastoquinone + 4 hn <=> Oxygen + 2 Plastoquinol (R09503, EC 1.10.3.9). Catalysed by photosystem II P680 reaction center D1 protein: Gasu_40100, psbA (JL72_p015); photosystem II P680 reaction center D2 protein: psbD (JL72_p002).
  Reduced plastocyanin + Oxidized ferredoxin => Oxidized plastocyanin + Reduced ferredoxin. Reduced plastocyanin + Oxidized ferredoxin + hn <=> Oxidized plastocyanin + Reduced ferredoxin (R09542, EC 1.97.1.12). Catalysed by photosystem I P700 chlorophyll a apoprotein A1: Gasu_40450, psaA (JL72_p128); photosystem I P700 chlorophyll a apoprotein A2: Gasu_40460, psaB (JL72_p127); photosystem I iron-sulfur center: psaC (JL72_p024).
  D-Ribose 5-phosphate + D-Glyceraldehyde 3-phosphate + L-Glutamine <=> Pyridoxal phosphate. D-Ribose 5-phosphate + D-Glyceraldehyde 3-phosphate + L-Glutamine <=> Pyridoxal phosphate + L-Glutamate + 3 H2O + Orthophosphate (R10089, EC 4.3.3.6). Catalysed by pyridoxal 5'-phosphate synthase pdxS subunit: Gasu_12160; pyridoxal 5'-phosphate synthase pdxT subunit: Gasu_54240.

The pathway described above: Metabolic pathways - Galdieria sulphuraria
KEGG pathway gsl01100
